One subsystem of AGORA2 Streptococcus mutans ST6, a genome-scale metabolic model of Streptococcus mutans ST6, version 2.01: 4 reactions and 6 genes.

- 3-Ethylmalate + CoA + H+ ⇌ Butanoyl-CoA + glyoxylate + H2O in the cytosol. 3-Ethylmalate glyoxylate-lyase (CoA-butanoylating), encoded by WP_002288380.1.
- CO2 + glycolaldehyde → H+ + 3-hydroxypyruvate in the cytosol. Glycoaldehyde:CO2 ligase (EC 4.1.1.40), encoded by SMU85_RS01690 or WP_002287474.1.
- ATP + D-glycerate → D-Glycerate 2-phosphate + ADP + H+ in the cytosol. Glycerate Kinase (EC 2.7.1.165, 2.7.1.31), encoded by SMU85_RS04285.
- 2-phosphonatoglycolate(3-) + H2O → glycolate + phosphate in the cytosol. Phosphoglycolate Phosphatase (EC 3.1.3.18), encoded by WP_002298588.1 or SMU85_RS01300.

Genes: WP_002288380.1, SMU85_RS01690, WP_002287474.1, SMU85_RS04285, WP_002298588.1, SMU85_RS01300

Subsystem: Glyoxylate and dicarboxylate metabolism